# De Novo Triacylglycerol Biosynthesis TG(14:0/22:5(4Z,7Z,10Z,13Z,16Z)/18:1(11Z)) (PW133802)

Organism: Mus musculus
Category: Metabolic
Propagated by homology from PW017618

## Description
A triglyceride (TG, triacylglycerol, TAG, or triacylglyceride) is an ester derived from glycerol and three fatty acids. Triglycerides are the main constituents of body fat in humans and other animals, as well as vegetable fat. They are also present in the blood to enable the bidirectional transference of adipose fat and blood glucose from the liver, and are a major component of human skin oils. (Wikipedia) De novo biosynthesis of triglycerides is also known as the phosphatidic acid pathway, and it is mainly associated with the liver and adipose tissue. All membrane-localized enzymes are coloured dark green in the image. First, dihydroxyacetone phosphate (or glycerone phosphate) from glycolysis is used by the cytosolic enzyme glycerol-3-phosphate dehydrogenase [NAD(+)] to synthesize sn-glycerol 3-phosphate. Second, the mitochondrial outer membrane enzyme glycerol-3-phosphate acyltransferase esterifies an acyl-group to the sn-1 position of sn-glycerol 3-phosphate to form 1-acyl-sn-glycerol 3-phosphate (lysophosphatidic acid or LPA). The next three steps are localized to the endoplasmic reticulum membrane. The enzyme 1-acyl-sn-glycerol-3-phosphate acyltransferase converts LPA into phosphatidic acid (1,2-diacyl-sn-glycerol 3-phosphate) by esterifying an acyl-group to the sn-2 position of the glycerol backbone. Next, magnesium-dependent phosphatidate phosphatase catalyzes the conversion of phosphatidic acid into diacylglycerol. Last, the enzyme diacylglycerol O-acyltransferase synthesizes triacylglycerol from diacylglycerol and a fatty acyl-CoA.

## Proteins
Glycerol-3-phosphate dehydrogenase [NAD(+)], cytoplasmic (Gpd1, P13707)

## Metabolites
cis-Vaccenoyl-CoA; Coenzyme A; DG(14:0/22:5(4Z,7Z,10Z,13Z,16Z)/0:0); Dihydroxyacetone phosphate; Glycerol 3-phosphate; Hydrogen Ion; LysoPA(14:0/0:0); NAD; NADH; Osbondoyl-CoA; PA(14:0/22:5(4Z,7Z,10Z,13Z,16Z)); Phosphate; Tetradecanoyl-CoA ; TG(14:0/22:5(4Z,7Z,10Z,13Z,16Z)/18:1(11Z)); Water

## Reactions among these elements
1. Dihydroxyacetone phosphate + NADH => Glycerol 3-phosphate + NAD; catalyst: Glycerol-3-phosphate dehydrogenase [NAD(+)], cytoplasmic (Gpd1)
2. Tetradecanoyl-CoA  + Glycerol 3-phosphate => Coenzyme A + LysoPA(14:0/0:0); catalyst: Glycerol-3-phosphate acyltransferase (Gpam), glycerol-3-phosphate acyltransferase
3. LysoPA(14:0/0:0) + Osbondoyl-CoA => Coenzyme A + PA(14:0/22:5(4Z,7Z,10Z,13Z,16Z)); catalyst: 1-Acyl-sn-glycerol-3-phosphate acyltransferase (Agpat2)
4. PA(14:0/22:5(4Z,7Z,10Z,13Z,16Z)) + Water => DG(14:0/22:5(4Z,7Z,10Z,13Z,16Z)/0:0) + Phosphate; catalyst: Phosphatidate phosphatase (Lpin1)
5. DG(14:0/22:5(4Z,7Z,10Z,13Z,16Z)/0:0) + cis-Vaccenoyl-CoA => TG(14:0/22:5(4Z,7Z,10Z,13Z,16Z)/18:1(11Z)) + Coenzyme A; catalyst: Diacylglycerol O-acyltransferase